One subsystem of Path2Models BMID000000142808, a genome-scale metabolic model of Borrelia afzelii (strain PKo): 5 reactions and 2 genes.
The model assigns no subsystems; reactions are grouped by the KEGG pathway of their KEGG reaction, so a group may be only a fragment of its pathway. Arrows are two-way because the pipeline did not curate directions.

1. ATP:D-tagatose-6-phosphate 1-phosphotransferase, EC 2.7.1.11, 2.7.1.144, 2.7.1.145, 2.7.1.56
   H(+) + D-tagatose 1,6-bisphosphate + ADP <=> ATP + D-tagatofuranose 6-phosphate(2-)  (intracellular)
   Genes: BafPKo_0751
   KEGG R03236

2. CTP:D-Tagatose 6-phosphate 1-phosphotransferase, EC 2.7.1.11
   2 H(+) + D-tagatose 1,6-bisphosphate + CDP <=> CTP(3-) + D-tagatofuranose 6-phosphate(2-)  (intracellular)
   Genes: BafPKo_0751
   KEGG R03237

3. UTP:D-Tagatose 6-phosphate 1-phosphotransferase, EC 2.7.1.11
   2 H(+) + D-tagatose 1,6-bisphosphate + UDP <=> UTP (3-) + D-tagatofuranose 6-phosphate(2-)  (intracellular)
   Genes: BafPKo_0751
   KEGG R03238

4. ITP:D-Tagatose 6-phosphate 1-phosphotransferase, EC 2.7.1.11
   2 H(+) + D-tagatose 1,6-bisphosphate + IDP <=> ITP(3-) + D-tagatofuranose 6-phosphate(2-)  (intracellular)
   Genes: BafPKo_0751
   KEGG R03239

5. UTP:alpha-D-glucose-1-phosphate uridylyltransferase, EC 2.7.7.9
   H(+) + diphosphate(3-) + UDP-D-glucose(2-) <=> H(+) + UTP (3-) + alpha-D-glucose 1-phosphate(2-)  (intracellular)
   Genes: BafPKo_0206
   KEGG R00289

Genes: BafPKo_0751, BafPKo_0206

Subsystem: Galactose metabolism